A KEGG organism pathway
Organism: Leptospirillum ferriphilum YSK (Prokaryotes > Bacteria > Nitrospirota > Leptospirillum)
Derived from the reference map by orthology, which does not show that the pathway is active here.

## Reactions
- (Z)-But-2-ene-1,2,3-tricarboxylate <=> (2S,3R)-3-Hydroxybutane-1,2,3-tricarboxylate. (2S,3R)-3-Hydroxybutane-1,2,3-tricarboxylate <=> (Z)-But-2-ene-1,2,3-tricarboxylate + H2O (R04425, EC 4.2.1.99). Catalysed by aconitate hydratase A / 2-methylisocitrate dehydratase: Y981_03580.
- Propanoyl-CoA <=> Propionyladenylate. Propionyladenylate + CoA <=> AMP + Propanoyl-CoA (R00926, EC 6.2.1.1). Catalysed by acetyl-CoA synthetase: Y981_00615.
- Propionyladenylate <=> Propanoate. ATP + Propanoate <=> Diphosphate + Propionyladenylate (R01354, EC 6.2.1.1). Catalysed by acetyl-CoA synthetase: Y981_00615.
- Propanoyl-CoA => 2-Oxobutanoate. 2 Oxidized ferredoxin + 2-Oxobutanoate + CoA <=> 2 Reduced ferredoxin + Propanoyl-CoA + CO2 + 2 H+ (R01199, EC 1.2.7.1). Catalysed by pyruvate ferredoxin oxidoreductase alpha subunit: Y981_12575, Y981_12605; pyruvate ferredoxin oxidoreductase beta subunit: Y981_12570, Y981_12600; pyruvate ferredoxin oxidoreductase delta subunit: Y981_12560; pyruvate ferredoxin oxidoreductase gamma subunit: Y981_12565, Y981_12595.
- Enzyme N6-(dihydrolipoyl)lysine => Enzyme N6-(lipoyl)lysine. Enzyme N6-(dihydrolipoyl)lysine + NAD+ <=> Enzyme N6-(lipoyl)lysine + NADH + H+ (R07618, EC 1.8.1.4). Catalysed by dihydrolipoyl dehydrogenase: Y981_00910, Y981_06430.
- Propanoate <=> Propanoyl phosphate. ATP + Propanoate <=> ADP + Propanoyl phosphate (R01353, EC 2.7.2.1). Catalysed by acetate kinase: Y981_06365.
- Acetyl-CoA => Malonyl-CoA. ATP + Acetyl-CoA + HCO3- <=> ADP + Orthophosphate + Malonyl-CoA (R00742, EC 6.4.1.2). Catalysed by acetyl-CoA carboxylase, biotin carboxylase subunit: Y981_07595; acetyl-CoA carboxylase carboxyl transferase subunit alpha: Y981_06645; acetyl-CoA carboxylase carboxyl transferase subunit beta: Y981_09880; acetyl-CoA carboxylase biotin carboxyl carrier protein: Y981_07590.
- Succinate <=> Succinyl-CoA. ATP + Succinate + CoA <=> ADP + Orthophosphate + Succinyl-CoA (R00405, EC 6.2.1.5). Catalysed by succinyl-CoA synthetase alpha subunit: Y981_03570, Y981_03610; succinyl-CoA synthetase beta subunit: sucC (Y981_03605).

This pathway is Propanoate metabolism - Leptospirillum ferriphilum YSK.
KEGG pathway lfp00640
Class: Metabolism > Carbohydrate metabolism
